SRR9274767.asm1 (Gibbons-Lab/2021_microbiome_course_data): Galactose metabolism
Organism: an organism or community that the file does not name
4 reactions and 4 genes.
The model file names no subsystems; reactions are grouped by the subsystem or pathway that their identifiers have in BiGG, VMH, KEGG or MetaCyc, so a group may be only a fragment of its pathway.

1. CT6PT
   CTP + D-Tagatose 6-phosphate → CDP + H+ + D-Tagatose 1,6-biphosphate  (cytosol)
   Genes: k141_2999_10

2. Aldose 1-epimerase (galactose), EC 5.1.3.3
   Beta D-Galactose → D-Galactose  (cytosol)
   Genes: k141_1992_1 or k141_769_14

3. Raffinose galactohydrolase, EC 3.2.1.22
   H2O + Raffinose → D-Galactose + Sucrose  (cytosol)
   Genes: k141_1900_5

4. UT6PT
   D-Tagatose 6-phosphate + UTP → H+ + D-Tagatose 1,6-biphosphate + UDP  (cytosol)
   Genes: k141_2999_10

Genes: k141_2999_10, k141_1992_1, k141_769_14, k141_1900_5